Transport, solvent extrusion in an organism or community that the file does not name
Subsystem of SRR9219986.asm1 (Gibbons-Lab/2021_microbiome_course_data), a genome-scale metabolic model of an organism or community that the file does not name. It holds 18 reactions and 10 genes.
The model file names no subsystems; reactions are grouped by the subsystem or pathway that their identifiers have in BiGG, VMH, KEGG or MetaCyc, so a group may be only a fragment of its pathway.

1. Ampicilin  transport out via proton antiport TtgABC system  cytoplasmexternal (APCt5)
   Ampicillin [cytosol] + H+ [periplasm] => Ampicillin [extracellular space] + H+ [cytosol]
   Genes: (k141_165_119 and k141_165_120 and k141_165_121) or (k141_49_30 and k141_49_31 and k141_59_188)

2. Ampicilin  transport out via proton antiport TtgABC system  periplasmexternal (APCt6)
   Ampicillin [periplasm] + H+ [periplasm] => Ampicillin [extracellular space] + H+ [cytosol]
   Genes: (k141_165_119 and k141_165_120 and k141_165_121) or (k141_49_30 and k141_49_31 and k141_59_188)

3. Chloramphenicol extrusion (CMt2ex)
   Chloramphenicol [cytosol] + H+ [periplasm] => Chloramphenicol [extracellular space] + H+ [cytosol]
   Genes: (k141_165_119 and k141_165_120 and k141_165_121) or (k141_49_30 and k141_49_31 and k141_59_188)

4. Chloramphenicol extrusion via ABC system (CMtexabc)
   ATP [cytosol] + Chloramphenicol [cytosol] + H2O [cytosol] => ADP [cytosol] + Chloramphenicol [extracellular space] + H+ [cytosol] + Phosphate [cytosol]
   Genes: k141_119_242

5. Formaldehyde extrusion pump (FALDep)
   Formaldehyde [cytosol] + H+ [periplasm] => Formaldehyde [extracellular space] + H+ [cytosol]
   Genes: k141_141_34 and k141_49_31

6. Formaldehyde extrusion  pp (FALDtpp2)
   Formaldehyde [cytosol] + H+ [periplasm] => Formaldehyde [periplasm] + H+ [cytosol]
   Genes: k141_244_4

7. Indole transport out via proton antiport  cytosolexternal (INDOLEt5)
   H+ [periplasm] + Indole [cytosol] => H+ [cytosol] + Indole [extracellular space]
   Genes: (k141_165_119 and k141_165_120 and k141_165_121) or (k141_49_30 and k141_49_31 and k141_59_188)

8. Indole transport out via proton antiport  periplasmexternal (INDOLEt6)
   H+ [periplasm] + Indole [periplasm] => H+ [cytosol] + Indole [extracellular space]
   Genes: (k141_165_119 and k141_165_120 and k141_165_121) or (k141_49_30 and k141_49_31 and k141_59_188)

9. M xylene  transport out via proton antiport  cytosolexternal (MXYLt5)
   H+ [periplasm] + M-Xylene [cytosol] => H+ [cytosol] + M-Xylene [extracellular space]
   Genes: (k141_165_119 and k141_165_120 and k141_165_121) or (k141_49_30 and k141_49_31 and k141_59_188)

10. M xylene transport out via proton antiport  periplasmexternal (MXYLt6)
   H+ [periplasm] + M-Xylene [periplasm] => H+ [cytosol] + M-Xylene [extracellular space]
   Genes: (k141_165_119 and k141_165_120 and k141_165_121) or (k141_49_30 and k141_49_31 and k141_59_188)

11. Phenylethanol extrusiont via ABC system (PEALtabc)
   ATP [cytosol] + H2O [cytosol] + Phenylethyl alcohol [cytosol] => ADP [cytosol] + H+ [cytosol] + Phenylethyl alcohol [extracellular space] + Phosphate [cytosol]
   Genes: k141_119_242

12. P xylene  transport out via proton antiport  cytosolexternal (PXYLt5)
   H+ [periplasm] + P-methyltoluene [cytosol] => H+ [cytosol] + P-methyltoluene [extracellular space]
   Genes: (k141_165_119 and k141_165_120 and k141_165_121) or (k141_49_30 and k141_49_31 and k141_59_188)

13. P xylene transport out via proton antiport  periplasmexternal (PXYLt6)
   H+ [periplasm] + P-methyltoluene [periplasm] => H+ [cytosol] + P-methyltoluene [extracellular space]
   Genes: (k141_165_119 and k141_165_120 and k141_165_121) or (k141_49_30 and k141_49_31 and k141_59_188)

14. Toluene  transport out via proton antiport  cytosolexternal (TOLt5)
   H+ [periplasm] + Toluene [cytosol] => H+ [cytosol] + Toluene [extracellular space]
   Genes: (k141_165_119 and k141_165_120 and k141_165_121) or (k141_49_30 and k141_49_31 and k141_59_188)

15. Toluene  transport out via proton antiport  cytosolperiplasm (TOLt7)
   H+ [periplasm] + Toluene [cytosol] => H+ [cytosol] + Toluene [periplasm]
   Genes: k141_27_45

16. Toluene transport out via proton antiport  periplasmexternal (TOLt6)
   H+ [periplasm] + Toluene [periplasm] => H+ [cytosol] + Toluene [extracellular space]
   Genes: (k141_165_119 and k141_165_120 and k141_165_121) or (k141_49_30 and k141_49_31 and k141_59_188)

17. Tetracycline transport via TtgABC  system (TTRCYCt5)
   H+ [periplasm] + Tetracycline [cytosol] => H+ [cytosol] + Tetracycline [extracellular space]
   Genes: (k141_165_119 and k141_165_120 and k141_165_121) or (k141_49_30 and k141_49_31 and k141_59_188)

18. Tetracycline Efflux  MSF (TTRCYCt7pp)
   H+ [periplasm] + Tetracycline [cytosol] => H+ [cytosol] + Tetracycline [periplasm]
   Genes: k141_27_45

Genes: k141_165_119, k141_165_120, k141_165_121, k141_49_30, k141_49_31, k141_59_188, k141_119_242, k141_141_34, k141_244_4, k141_27_45